# Cardiolipin Biosynthesis CL(i-13:0/a-13:0/i-20:0/i-13:0)[rac] (SMP0409064)

Organism: Mus musculus
Category: Metabolite Pathway / Metabolic

## Description
Cardiolipin (CL) is an important component of the inner mitochondrial membrane where it constitutes about 20% of the total lipid composition. It is essential for the optimal function of numerous enzymes that are involved in mitochondrial energy metabolism (Wikipedia). Cardiolipin biosynthesis occurs mainly in the mitochondria, but there also exists an alternative synthesis route for CDP-diacylglycerol that takes place in the endoplasmic reticulum. This second route may supplement this pathway. All membrane-localized enzymes are coloured dark green in the image. First, dihydroxyacetone phosphate (or glycerone phosphate) from glycolysis is used by the cytosolic enzyme glycerol-3-phosphate dehydrogenase [NAD(+)] to synthesize sn-glycerol 3-phosphate. Second, the mitochondrial outer membrane enzyme glycerol-3-phosphate acyltransferase esterifies an acyl-group to the sn-1 position of sn-glycerol 3-phosphate to form 1-acyl-sn-glycerol 3-phosphate (lysophosphatidic acid or LPA). Third, the enzyme 1-acyl-sn-glycerol-3-phosphate acyltransferase converts LPA into phosphatidic acid (PA or 1,2-diacyl-sn-glycerol 3-phosphate) by esterifying an acyl-group to the sn-2 position of the glycerol backbone. PA is then transferred to the inner mitochondrial membrane to continue cardiolipin synthesis. Fourth, magnesium-dependent phosphatidate cytidylyltransferase catalyzes the conversion of PA into CDP-diacylglycerol. Fifth, CDP-diacylglycerol--glycerol-3-phosphate 3-phosphatidyltransferase synthesizes phosphatidylglycerophosphate (PGP). Sixth, phosphatidylglycerophosphatase and protein-tyrosine phosphatase dephosphorylates PGP to form phosphatidylglycerol (PG). Last, cardiolipin synthase catalyzes the synthesis of cardiolipin by transferring a phosphatidyl group from a second CDP-diacylglycerol to PG. It requires a divalent metal cation cofactor.

## Reactions among these elements
1. Dihydroxyacetone phosphate + NADH => Glycerol 3-phosphate + NAD; enzyme: Glycerol-3-phosphate dehydrogenase [NAD(+)], cytoplasmic (Gpd1)
2. Isotridecanoyl-CoA + Glycerol 3-phosphate => Coenzyme A + LysoPA(i-13:0/0:0); enzyme: Glycerol-3-phosphate acyltransferase
3. LysoPA(i-13:0/0:0) + Anteisotridecanoyl-CoA => PA(i-13:0/a-13:0) + Coenzyme A; enzyme: 1-Acyl-sn-glycerol-3-phosphate acyltransferase epsilon
4. Cytidine triphosphate + PA(i-13:0/a-13:0) => Pyrophosphate + CDP-DG(i-13:0/a-13:0); enzyme: Phosphatidate cytidylyltransferase 2
5. CDP-DG(i-13:0/a-13:0) + Glycerol 3-phosphate => PGP(i-13:0/a-13:0) + Cytidine monophosphate; enzyme: CDP-diacylglycerol--glycerol-3-phosphate 3-phosphatidyltransferase, mitochondrial

## Proteins
Glycerol-3-phosphate dehydrogenase [NAD(+)], cytoplasmic (Gpd1, P13707); Glycerol-3-phosphate dehydrogenase [NAD(+)], cytoplasmic (Gpd1, Q5DTS5); 1-Acyl-sn-glycerol-3-phosphate acyltransferase epsilon (Agpat5, Q9D1E8); 1-acyl-sn-glycerol-3-phosphate acyltransferase epsilon (Agpat5, Q8CGN6); Phosphatidate cytidylyltransferase 2 (Cds2, Q99L43); Phosphatidate cytidylyltransferase 2 (Cds2, Q6NSU1); CDP-diacylglycerol--glycerol-3-phosphate 3-phosphatidyltransferase, mitochondrial (Pgs1, Q8BHF7); CDP-diacylglycerol--glycerol-3-phosphate 3-phosphatidyltransferase, mitochondrial (Pgs1, Q8R4R7); Phosphatidylglycerophosphatase and protein-tyrosine phosphatase 1 (Ptpmt1, Q66GT5); Phosphatidylglycerophosphatase and protein-tyrosine phosphatase 1 (Ptpmt1, Q9D622); Glycerol-3-phosphate acyltransferase; Cardiolipin synthase

## Genes in the diagram
Gpam, Crls1

## Metabolites
Anteisotridecanoyl-CoA; CDP-DG(i-13:0/a-13:0); CDP-DG(i-20:0/i-13:0); Coenzyme A; Cytidine monophosphate; Cytidine triphosphate; Dihydroxyacetone phosphate; Glycerol 3-phosphate; Hydrogen Ion; Isotridecanoyl-CoA; LysoPA(i-13:0/0:0); NAD; NADH; PA(i-13:0/a-13:0); PG(16:0/16:0); PGP(i-13:0/a-13:0); Phosphate; Pyrophosphate; Water

## References
PMID 3027100, PMID 3755721, PMID 3015943, PMID 1721057, PMID 16682971, PMID 16141072